A KEGG organism pathway
Organism: Nyctereutes procyonoides (raccoon dog) (Eukaryotes > Animals > Mammals > Carnivora) (part 7 of 14)
Derived from the reference map by orthology, which does not show that the pathway is active here.

## Further reactions
- FMN <=> FAD. ATP + FMN <=> Diphosphate + FAD (R00161, EC 2.7.7.2). Catalysed by FAD synthetase: FLAD1 (129508770).
- 5-Methoxy-2-methyl-3-(all-trans-polyprenyl)benzene-1,4-diol <=> 3-Demethylubiquinol. 5-Methoxy-2-methyl-3-(all-trans-polyprenyl)benzene-1,4-diol + Reduced acceptor + Oxygen <=> 3-Demethylubiquinol + Acceptor + H2O (R12067, EC 1.14.99.60). Catalysed by 3-demethoxyubiquinol 3-hydroxylase: COQ7.
- L-Cystathionine <=> L-Homocysteine. L-Cystathionine + H2O <=> L-Homocysteine + Ammonia + Pyruvate (R01286, EC 4.4.1.13). Catalysed by kynurenine---oxoglutarate transaminase / cysteine-S-conjugate beta-lyase / glutamine---phenylpyruvate transaminase: KYAT1 (129504148), KYAT3 (129519627).
- L-Homocysteine <=> L-Methionine. 5-Methyltetrahydrofolate + L-Homocysteine <=> Tetrahydrofolate + L-Methionine (R00946, EC 2.1.1.13). Catalysed by 5-methyltetrahydrofolate--homocysteine methyltransferase: MTR (129499149).
- Cob(II)yrinate a,c diamide <=> Adenosyl cobyrinate a,c diamide. 2 ATP + 2 Cob(II)yrinate a,c diamide + [Reduced NADPH---hemoprotein reductase] <=> 2 Triphosphate + 2 Adenosyl cobyrinate a,c diamide + [Oxidized NADPH---hemoprotein reductase] (R12184, EC 2.5.1.17). Catalysed by cob(I)alamin adenosyltransferase: MMAB (129508357).
- 5-Carboxy-2-pentenoyl-CoA <=> (3S)-3-Hydroxyadipyl-CoA. 5-Carboxy-2-pentenoyl-CoA + H2O <=> (3S)-3-Hydroxyadipyl-CoA (R06942, EC 4.2.1.17). Catalysed by enoyl-CoA hydratase: ECHS1; enoyl-CoA hydratase / 3-hydroxyacyl-CoA dehydrogenase / 3,2-trans-enoyl-CoA isomerase: EHHADH; enoyl-CoA hydratase / long-chain 3-hydroxyacyl-CoA dehydrogenase: HADHA.
- (3S)-3-Hydroxyadipyl-CoA <=> 3-Oxoadipyl-CoA. (3S)-3-Hydroxyadipyl-CoA + NAD+ <=> 3-Oxoadipyl-CoA + NADH + H+ (R06941, EC 1.1.1.35). Catalysed by 3-hydroxyacyl-CoA dehydrogenase: HADH; enoyl-CoA hydratase / 3-hydroxyacyl-CoA dehydrogenase / 3,2-trans-enoyl-CoA isomerase: EHHADH.
- Coproporphyrinogen III <=> Coproporphyrin III. Coproporphyrinogen III + 3 Oxygen <=> Coproporphyrin III + 3 Hydrogen peroxide (R04178, EC 1.3.3.15). Catalysed by protoporphyrinogen/coproporphyrinogen III oxidase: PPOX.
- D-Fructose 6-phosphate <=> D-Mannose 6-phosphate. D-Mannose 6-phosphate <=> D-Fructose 6-phosphate (R00772, EC 5.3.1.8). Catalysed by mannose-6-phosphate isomerase: MPI (129506288).
- L-Galactose <=> L-Galactono-1,4-lactone. L-Galactose + NAD+ <=> L-Galactono-1,4-lactone + NADH + H+ (R07675, EC 1.1.1.122). Catalysed by D-threo-aldose 1-dehydrogenase: HSD17B14 (129500838).
- Oxaloacetate <=> L-Aspartate. L-Aspartate + 2-Oxoglutarate <=> Oxaloacetate + L-Glutamate (R00355, EC 2.6.1.1). Catalysed by aspartate aminotransferase, cytoplasmic: GOT1, GOT1L1; aspartate aminotransferase, mitochondrial: GOT2.
- Pyruvate <=> L-Alanine. L-Alanine + 2-Oxoglutarate <=> Pyruvate + L-Glutamate (R00258, EC 2.6.1.2). Catalysed by alanine transaminase: GPT (129502361), GPT2 (129520806).
- L-Glutamate <=> N-Acetyl-L-glutamate. Acetyl-CoA + L-Glutamate <=> CoA + N-Acetyl-L-glutamate (R00259, EC 2.3.1.1). Catalysed by N-acetylglutamate synthase: NAGS (129516535).
- 7,8-Dihydroneopterin 3'-triphosphate <=> 6-Carboxy-5,6,7,8-tetrahydropterin. 7,8-Dihydroneopterin 3'-triphosphate + H2O <=> 6-Carboxy-5,6,7,8-tetrahydropterin + Acetaldehyde + Triphosphate (R09959, EC 4.1.2.50). Catalysed by 6-pyruvoyltetrahydropterin/6-carboxytetrahydropterin synthase: PTS, 129508266.
- Acetate <=> Acetyl-CoA. ATP + Acetate + CoA <=> AMP + Diphosphate + Acetyl-CoA (R00235, EC 6.2.1.1). Catalysed by acetyl-CoA synthetase: ACSS1 (129507237), ACSS2 (129521880).
- 2-Oxo-3-hydroxy-4-phosphobutanoate <=> O-Phospho-4-hydroxy-L-threonine. O-Phospho-4-hydroxy-L-threonine + 2-Oxoglutarate <=> 2-Oxo-3-hydroxy-4-phosphobutanoate + L-Glutamate (R05085, EC 2.6.1.52). Catalysed by phosphoserine aminotransferase: PSAT1.
- Pyridoxine phosphate <=> Pyridoxal phosphate. Pyridoxine phosphate + Oxygen <=> Hydrogen peroxide + Pyridoxal phosphate (R00278, EC 1.4.3.5). Catalysed by pyridoxamine 5'-phosphate oxidase: PNPO (129516690).
- Thiamin monophosphate <=> Thiamine. Thiamin monophosphate + H2O <=> Thiamine + Orthophosphate (R02135, EC 3.1.3.1, 3.1.3.2). Catalysed by alkaline phosphatase: ALPL, 129523182; low molecular weight phosphotyrosine protein phosphatase: ACP1 (129511031).
- Thiamine <=> Thiamin diphosphate. ATP + Thiamine <=> AMP + Thiamin diphosphate (R00619, EC 2.7.6.2). Catalysed by thiamine pyrophosphokinase: TPK1 (129516051).
- L-Tryptophan <=> Tryptamine. L-Tryptophan <=> Tryptamine + CO2 (R00685, EC 4.1.1.105, 4.1.1.28). Catalysed by aromatic-L-amino-acid/L-tryptophan decarboxylase: DDC.
- 2-trans,6-trans-Farnesal <=> Farnesoic acid. 2-trans,6-trans-Farnesal + NAD+ + H2O <=> Farnesoic acid + NADH + H+ (R08146, EC 1.2.1.3). Catalysed by aldehyde dehydrogenase (NAD+): ALDH1B1, ALDH3A2, ALDH16A1, ALDH2.
- L-Threonine <=> 2-Oxobutanoate. L-Threonine <=> 2-Oxobutanoate + Ammonia (R00996, EC 4.3.1.19). Catalysed by L-serine/L-threonine ammonia-lyase: SDS (129508011), SDSL (129508336).
- L-Cystathionine <=> L-Cysteine. L-Cystathionine + H2O <=> L-Cysteine + Ammonia + 2-Oxobutanoate (R01001, EC 4.4.1.1). Catalysed by cystathionine gamma-lyase: CTH (129519590).
- L-Tyrosine <=> Tyramine. L-Tyrosine <=> Tyramine + CO2 (R00736, EC 4.1.1.28). Catalysed by aromatic-L-amino-acid/L-tryptophan decarboxylase: DDC.
- Ammonia <=> L-Glutamine. ATP + L-Glutamate + Ammonia <=> ADP + Orthophosphate + L-Glutamine (R00253, EC 6.3.1.2). Catalysed by glutamine synthetase: GLUL (129505937), 129509969, 129518458.
- (2R)-3-Sulfolactate <=> 3-Sulfopyruvate. (2R)-3-Sulfolactate + NAD+ <=> 3-Sulfopyruvate + NADH + H+ (R07136, EC 1.1.1.37). Catalysed by malate dehydrogenase: MDH1; malate dehydrogenase: 129498222, 129503388, 129509088, 129509690, 129517816, MDH2.
- N-Acetylornithine <=> L-Ornithine. N-Acetylornithine + H2O <=> Acetate + L-Ornithine (R00669, EC 3.5.1.14). Catalysed by aminoacylase: ACY1 (129521779).
- L-Aspartate <=> beta-Alanine. L-Aspartate <=> beta-Alanine + CO2 (R00489, EC 4.1.1.11, 4.1.1.15). Catalysed by glutamate decarboxylase: 129495458, GAD1, GAD2, 129514495; sulfinoalanine decarboxylase / aspartate 1-decarboxylase: GADL1 (129506896), CSAD (129517202).
- Acetoacetate <=> (R)-3-Hydroxybutanoate. (R)-3-Hydroxybutanoate + NAD+ <=> Acetoacetate + NADH + H+ (R01361, EC 1.1.1.30). Catalysed by 3-hydroxybutyrate dehydrogenase: BDH1 (129504021).
- Sarcosine <=> Glycine. Sarcosine + H2O + Oxygen <=> Glycine + Formaldehyde + Hydrogen peroxide (R00610, EC 1.5.3.1). Catalysed by sarcosine oxidase / L-pipecolate oxidase: PIPOX (129517528).
- L-Serine <=> Pyruvate. L-Serine <=> Pyruvate + Ammonia (R00220, EC 4.3.1.17, 4.3.1.19). Catalysed by L-serine/L-threonine ammonia-lyase: SDS, SDSL.
- Spermine <=> 3-Aminopropanal. Spermine + Oxygen + H2O <=> Spermidine + 3-Aminopropanal + Hydrogen peroxide (R09076, EC 1.5.3.16). Catalysed by spermine oxidase: SMOX (129494722).
- 3-Aminopropanal <=> beta-Alanine. 3-Aminopropanal + NAD+ + H2O <=> beta-Alanine + NADH + H+ (R00904, EC 1.2.1.3, 1.2.1.5). Catalysed by aldehyde dehydrogenase (NAD+): ALDH1B1, ALDH3A2, ALDH16A1, ALDH2; aldehyde dehydrogenase (NAD(P)+): ALDH3A1 (129496767), 129502882, ALDH3B1 (129503219); aldehyde dehydrogenase family 9 member A1: ALDH9A1; aldehyde dehydrogenase family 7 member A1: ALDH7A1.
- Caffeine <=> 1,7-Dimethylxanthine. Caffeine + NADPH + Oxygen + H+ <=> 1,7-Dimethylxanthine + NADP+ + Formaldehyde + H2O (R07939, EC 1.14.14.1). Catalysed by cytochrome P450 family 1 subfamily A2: 129506143.
- dTDP-glucose <=> dTDP-4-oxo-6-deoxy-D-glucose. dTDP-glucose <=> dTDP-4-oxo-6-deoxy-D-glucose + H2O (R06513, EC 4.2.1.46). Catalysed by dTDP-glucose 4,6-dehydratase: TGDS (129516599).
- N-Acetyl-alpha-D-galactosamine 1-phosphate <=> UDP-N-acetyl-D-galactosamine. UTP + N-Acetyl-alpha-D-galactosamine 1-phosphate <=> Diphosphate + UDP-N-acetyl-D-galactosamine (R10183, EC 2.7.7.83). Catalysed by UDP-N-acetylglucosamine/UDP-N-acetylgalactosamine diphosphorylase: 129498048, UAP1L1, UAP1.
- Glycerone <=> Glycerone phosphate. ATP + Glycerone <=> ADP + Glycerone phosphate (R01011, EC 2.7.1.29). Catalysed by triose/dihydroxyacetone kinase / FAD-AMP lyase (cyclizing): TKFC (129501549).
- L-Arginine <=> Agmatine. L-Arginine <=> Agmatine + CO2 (R00566, EC 4.1.1.19). Catalysed by arginine decarboxylase: AZIN2 (129513984).
- (S)-Malate <=> Pyruvate + CO2. (S)-Malate + NADP+ <=> Pyruvate + CO2 + NADPH + H+ (R00216, EC 1.1.1.40). Catalysed by malate dehydrogenase (oxaloacetate-decarboxylating)(NADP+): ME3 (129506748), ME1 (129513090).
- Sulfate <=> Adenylyl sulfate. ATP + Sulfate <=> Diphosphate + Adenylyl sulfate (R00529, EC 2.7.7.4). Catalysed by 3'-phosphoadenosine 5'-phosphosulfate synthase: PAPSS2 (129508070), PAPSS1 (129521244).
- Adenylyl sulfate <=> 3'-Phosphoadenylyl sulfate. ATP + Adenylyl sulfate <=> ADP + 3'-Phosphoadenylyl sulfate (R00509, EC 2.7.1.25). Catalysed by 3'-phosphoadenosine 5'-phosphosulfate synthase: PAPSS2, PAPSS1.
- 2,5-Dioxopentanoate <=> 2-Oxoglutarate. 2,5-Dioxopentanoate + NADP+ + H2O <=> 2-Oxoglutarate + NADPH + H+ (R00264, EC 1.2.1.3). Catalysed by aldehyde dehydrogenase (NAD+): ALDH1B1, ALDH3A2, ALDH16A1, ALDH2.
- Phenylpyruvate <=> L-Phenylalanine. L-Phenylalanine + 2-Oxoglutarate <=> Phenylpyruvate + L-Glutamate (R00694, EC 2.6.1.1, 2.6.1.5). Catalysed by tyrosine aminotransferase: TAT; aspartate aminotransferase, cytoplasmic: GOT1, GOT1L1; aspartate aminotransferase, mitochondrial: GOT2.
- alpha-D-Glucose 6-phosphate <=> D-Glucose 1-phosphate. D-Glucose 1-phosphate <=> alpha-D-Glucose 6-phosphate (R00959, EC 5.4.2.2). Catalysed by phosphoglucomutase: PGM1; phosphoglucomutase / phosphopentomutase: PGM2 (129510178).
- L-Glutamate 5-semialdehyde <=> L-Glutamate. L-Glutamate 5-semialdehyde + NADP+ + H2O <=> L-Glutamate + NADPH + H+ (R13148, EC 1.2.1.88). Catalysed by 1-pyrroline-5-carboxylate dehydrogenase: ALDH4A1 (129513461).
- D-Mannose 6-phosphate <=> 3-Deoxy-D-glycero-D-galacto-non-2-ulopyranosonate 9-phosphate. Phosphoenolpyruvate + D-Mannose 6-phosphate + H2O <=> 3-Deoxy-D-glycero-D-galacto-non-2-ulopyranosonate 9-phosphate + Orthophosphate (R11439, EC 2.5.1.132). Catalysed by sialic acid synthase: NANS.
- 3-Deoxy-D-glycero-D-galacto-non-2-ulopyranosonate <=> CMP-3-deoxy-D-glycero-D-galacto-non-2-ulopyranosonate. CTP + 3-Deoxy-D-glycero-D-galacto-non-2-ulopyranosonate <=> Diphosphate + CMP-3-deoxy-D-glycero-D-galacto-non-2-ulopyranosonate (R11441, EC 2.7.7.92). Catalysed by N-acylneuraminate/3-deoxy-D-glycero-D-galacto-nononate cytidylyltransferase: CMAS.
- UDP-glucuronate <=> UDP-D-xylose. UDP-glucuronate <=> UDP-D-xylose + CO2 (R01384, EC 4.1.1.35). Catalysed by UDP-glucuronate decarboxylase: UXS1 (129511779).
- myo-Inositol <=> D-Glucuronate. myo-Inositol + Oxygen <=> D-Glucuronate + H2O (R01184, EC 1.13.99.1). Catalysed by inositol oxygenase: MIOX (129511304).
- N-Acetyl-D-glucosamine <=> N-Acetyl-D-glucosamine 6-phosphate. ATP + N-Acetyl-D-glucosamine <=> ADP + N-Acetyl-D-glucosamine 6-phosphate (R01201, EC 2.7.1.59). Catalysed by N-acetylglucosamine kinase: NAGK (129501463).
- L-Ornithine <=> Putrescine. L-Ornithine <=> Putrescine + CO2 (R00670, EC 4.1.1.17). Catalysed by ornithine decarboxylase: ODC1 (129511112).
- Lc3Cer <=> Paragloboside. UDP-D-galactose + Lc3Cer <=> UDP + Paragloboside (R05977, EC 2.4.1.275, 2.4.1.-). Catalysed by beta-1,4-galactosyltransferase 1: B4GALT1; beta-1,4-galactosyltransferase 2: B4GALT2; beta-1,4-galactosyltransferase 3: 129500098, B4GALT3; beta-1,4-galactosyltransferase 4: B4GALT4 (129503953).
- Hexadecanoic acid <=> Palmitoyl-CoA. ATP + Hexadecanoic acid + CoA <=> AMP + Palmitoyl-CoA + Diphosphate (R01280, EC 6.2.1.3). Catalysed by long-chain-fatty-acid---CoA ligase: ACSL5 (129493776), ACSL6 (129495167), ACSL1 (129503571), ACSL4 (129517577), ACSL3 (129522823).
- Ubiquinone + NADH + H+ => Ubiquinol + NAD+. Ubiquinone + NADH + H+ + 4 H+ <=> Ubiquinol + NAD+ + 4 H+ (R11945, EC 7.1.1.2). Catalysed by NADH-ubiquinone oxidoreductase chain 1: ND1 (8690253); NADH-ubiquinone oxidoreductase chain 2: ND2 (8690241); NADH-ubiquinone oxidoreductase chain 3: ND3 (8690247); NADH-ubiquinone oxidoreductase chain 4: ND4 (8690249); NADH-ubiquinone oxidoreductase chain 4L: ND4L (8690248); NADH-ubiquinone oxidoreductase chain 5: ND5 (8690250); NADH-ubiquinone oxidoreductase chain 6: ND6 (8690251); NADH dehydrogenase (ubiquinone) Fe-S protein 1: NDUFS1 (129522770); NADH dehydrogenase (ubiquinone) Fe-S protein 2: NDUFS2 (129515347); NADH dehydrogenase (ubiquinone) Fe-S protein 3: NDUFS3 (129502501); NADH dehydrogenase (ubiquinone) Fe-S protein 7: NDUFS7 (129521661); NADH dehydrogenase (ubiquinone) Fe-S protein 8: NDUFS8 (129501962); NADH dehydrogenase (ubiquinone) flavoprotein 1: NDUFV1 (129503083); NADH dehydrogenase (ubiquinone) flavoprotein 2: NDUFV2 (129508699).
- Ubiquinone + Succinate <=> Ubiquinol + Fumarate (R13223, EC 1.3.5.1). Catalysed by succinate dehydrogenase (ubiquinone) flavoprotein subunit: SDHA; succinate dehydrogenase (ubiquinone) iron-sulfur subunit: SDHB.
- D-Ribose 5-phosphate <=> 5-Phospho-alpha-D-ribose 1-diphosphate. ATP + D-Ribose 5-phosphate <=> AMP + 5-Phospho-alpha-D-ribose 1-diphosphate (R01049, EC 2.7.6.1). Catalysed by ribose-phosphate pyrophosphokinase: PRPS1L1 (129502803), 129505009, PRPS2 (129518788), PRPS1 (129518853).
- (Glc)3 (GlcNAc)2 (Man)9 (PP-Dol)1 + Protein asparagine <=> Dolichyl diphosphate + (Glc)3 (GlcNAc)2 (Man)9 (Asn)1. Protein asparagine + G00008 <=> Dolichyl diphosphate + G00009 (R05976, EC 2.4.99.18). Catalysed by dolichyl-diphosphooligosaccharide---protein glycosyltransferase subunit 4: OST4 (129510812); dolichyl-diphosphooligosaccharide---protein glycosyltransferase: STT3A (129497209), STT3B (129507123); dolichyl-diphosphooligosaccharide---protein glycosyltransferase subunit 1 (ribophorin I): RPN1 (129522263); dolichyl-diphosphooligosaccharide---protein glycosyltransferase subunit 2 (ribophorin II): RPN2 (129521686); dolichyl-diphosphooligosaccharide---protein glycosyltransferase subunit DAD1/OST2: DAD1 (129499535); dolichyl-diphosphooligosaccharide---protein glycosyltransferase subunit DDOST/WBP1: DDOST (129513726).
- ADP + Orthophosphate <=> ATP + H2O. ATP + H2O <=> ADP + Orthophosphate (R00086, EC 3.6.1.15, 3.6.1.5, 3.6.1.-). Catalysed by adenosinetriphosphatase: ENTPD2 (129512154); apyrase: ENTPD1 (129493930), ENTPD3 (129507029), ENTPD8 (129513135); nucleoside-triphosphatase: NTPCR (129499200).
- Malonyl-[acyl-carrier protein] + Hexadecanoyl-[acp] <=> 3-Oxostearoyl-[acp]. Hexadecanoyl-[acp] + Malonyl-[acyl-carrier protein] <=> 3-Oxostearoyl-[acp] + Acyl-carrier protein + CO2 (R07762, EC 2.3.1.179, 2.3.1.199). Catalysed by 3-oxoacyl-[acyl-carrier-protein] synthase II: OXSM; elongation of very long chain fatty acids protein 6: ELOVL6 (129521140).
- Tetradecanoyl-[acp] <=> Tetradecanoic acid. Tetradecanoyl-[acp] + H2O <=> Acyl-carrier protein + Tetradecanoic acid (R08159, EC 3.1.2.14). Catalysed by fatty acid synthase, animal type: FASN.
- Hexadecanoyl-[acp] <=> Hexadecanoic acid. Hexadecanoyl-[acp] + H2O <=> Acyl-carrier protein + Hexadecanoic acid (R01706, EC 2.3.1.85). Catalysed by fatty acid synthase, animal type: FASN.
- Hexadecanoic acid <=> Palmitoyl-CoA. Palmitoyl-CoA + H2O <=> CoA + Hexadecanoic acid (R01274, EC 3.1.2.2, 3.1.2.22). Catalysed by acyl-coenzyme A thioesterase 1/2/4: 129496023, ACOT4 (129496025); palmitoyl-protein thioesterase: PPT2 (129512528), PPT1 (129520526); acyl-coenzyme A thioesterase 7: ACOT7 (129497472).
- Palmitoyl-CoA + Retinol <=> CoA + Retinyl palmitate (R02367, EC 2.3.1.76). Catalysed by diacylglycerol O-acyltransferase 1: DGAT1; diacylglycerol O-acyltransferase 2-like protein 4: AWAT2 (129518780).
- Links Retinyl palmitate and Hexadecanoic acid + Retinol. Retinyl palmitate + H2O <=> Retinol + Hexadecanoic acid (R02368, EC 3.1.1.-). Catalysed by patatin-like phospholipase domain-containing protein 4: PNPLA4 (129517539).
- Retinol <=> Retinal. Retinol + NAD+ <=> Retinal + NADH + H+ (R02124, EC 1.1.1.1, 1.1.1.105). Catalysed by S-(hydroxymethyl)glutathione dehydrogenase / alcohol dehydrogenase: 129501406, 129501965, 129507961; retinol dehydrogenase / 3alpha-hydroxysteroid dehydrogenase: DHRS9; retinol dehydrogenase 16: 129511561, RDH16 (129512066); 17beta-estradiol 17-dehydrogenase / all-trans-retinol dehydrogenase (NAD+) / 3alpha(17beta)-hydroxysteroid dehydrogenase (NAD+): 129511964; alcohol dehydrogenase 1/7: 129501959; alcohol dehydrogenase 4: 129501966; all-trans-retinol dehydrogenase (NAD+): SDR16C5 (129505279); dehydrogenase/reductase SDR family member 7C: DHRS7C (129497333).
- Retinal <=> beta-Carotene. beta-Carotene + Oxygen <=> 2 Retinal (R00032, EC 1.13.11.63). Catalysed by beta-carotene 15,15'-dioxygenase: BCO1 (129496632).
- Retinal <=> Retinoate. Retinal + NAD+ + H2O <=> Retinoate + NADH + H+ (R02123, EC 1.2.1.36). Catalysed by retinal dehydrogenase: ALDH1A1 (129499662), ALDH1A2 (129506326), ALDH1A3 (129510337).
- Retinoate <=> all-trans-4-Hydroxyretinoic acid. Retinoate + [Reduced NADPH---hemoprotein reductase] + Oxygen <=> all-trans-4-Hydroxyretinoic acid + [Oxidized NADPH---hemoprotein reductase] + H2O (R08392, EC 1.14.14.1, 1.14.14.-). Catalysed by cytochrome P450 family 1 subfamily A1: 129506483; cytochrome P450 family 1 subfamily A2: 129506143; cytochrome P450 family 2 subfamily B: 129499612; cytochrome P450 family 2 subfamily S1: 129500964; cytochrome P450 family 2 subfamily W1: 129519545; cytochrome P450 family 3 subfamily A: 129519424, 129519425, 129519426, 129519435; cytochrome P450 family 26 subfamily A: 129515542; cytochrome P450 family 26 subfamily B: 129501369; cytochrome P450 family 26 subfamily C: 129515509.
- Retinal <=> Retinoate. Retinal + Oxygen + H2O <=> Retinoate + Hydrogen peroxide (R02125, EC 1.2.3.1). Catalysed by aldehyde oxidase: 129522687, 129522704, 129522777.
- Links Retinol and Retinyl ester. Acyl-CoA + Retinol <=> CoA + Retinyl ester (R02366, EC 2.3.1.76). Catalysed by diacylglycerol O-acyltransferase 1: DGAT1; diacylglycerol O-acyltransferase 2-like protein 4: AWAT2.
- Links Retinyl ester and 11-cis-Retinol. Retinyl ester + H2O <=> 11-cis-Retinol + Fatty acid (R08388, EC 3.1.1.64). Catalysed by retinoid isomerohydrolase / lutein isomerase: RPE65 (129519989).
- 11-cis-Retinol <=> 11-cis-Retinyl palmitate. Palmitoyl-CoA + 11-cis-Retinol <=> CoA + 11-cis-Retinyl palmitate (R08381, EC 2.3.1.76). Catalysed by diacylglycerol O-acyltransferase 1: DGAT1.
- 11-cis-Retinol <=> 11-cis-Retinyl palmitate. Palmitoylphosphatidylcholine + 11-cis-Retinol <=> 11-cis-Retinyl palmitate + 2-Acyl-sn-glycero-3-phosphocholine (R08389, EC 2.3.1.135). Catalysed by phosphatidylcholine-retinol O-acyltransferase: LRAT (129516940).
- Retinol <=> Retinal. Retinol + NADP+ <=> Retinal + NADPH + H+ (R08379, EC 1.1.1.300, 1.1.1.-). Catalysed by short-chain dehydrogenase/reductase 3: DHRS3 (129513642); dehydrogenase/reductase SDR family member 4: 129499567; retinol dehydrogenase 8: RDH8 (129521575); retinol dehydrogenase 10: RDH10 (129505359); retinol dehydrogenase 11: RDH11 (129496270); retinol dehydrogenase 12: RDH12 (129496372); retinol dehydrogenase 13: RDH13 (129500666).
- Links Retinol and Retinyl ester. Phosphatidylcholine + Retinol <=> 2-Acyl-sn-glycero-3-phosphocholine + Retinyl ester (R08387, EC 2.3.1.135). Catalysed by phosphatidylcholine-retinol O-acyltransferase: LRAT.
- CoA <=> Acyl-carrier protein. CoA + Apo-[acyl-carrier protein] <=> Adenosine 3',5'-bisphosphate + Acyl-carrier protein (R01625, EC 2.7.8.-). Catalysed by 4'-phosphopantetheinyl transferase: AASDHPPT (129497552), 129517830.
- Pantetheine 4'-phosphate <=> Dephospho-CoA. Dephospho-CoA + H2O <=> Pantetheine 4'-phosphate + AMP (R03036, EC 3.6.1.9). Catalysed by ectonucleotide pyrophosphatase/phosphodiesterase family member 1/3: ENPP1 (129509245), 129512935.
- Acetyl-CoA <=> Malonyl-CoA. Malonyl-CoA <=> Acetyl-CoA + CO2 (R00233, EC 4.1.1.9). Catalysed by malonyl-CoA decarboxylase: MLYCD (129496731).
- Malonyl-CoA <=> Very-long-chain 3-oxoacyl-CoA. Very-long-chain acyl-CoA + Malonyl-CoA <=> Very-long-chain 3-oxoacyl-CoA + CO2 + CoA (R10825, EC 2.3.1.199). Catalysed by elongation of very long chain fatty acids protein 6: ELOVL6; elongation of very long chain fatty acids protein 2: ELOVL2 (129507988); elongation of very long chain fatty acids protein 5: ELOVL5 (129512595); elongation of very long chain fatty acids protein 1: ELOVL1 (129520865); elongation of very long chain fatty acids protein 3: ELOVL3 (129493951); elongation of very long chain fatty acids protein 4: ELOVL4 (129513124); elongation of very long chain fatty acids protein 7: ELOVL7 (129513672).
- Acetoacetyl-CoA <=> Acetoacetate. Succinyl-CoA + Acetoacetate <=> Succinate + Acetoacetyl-CoA (R00410, EC 2.8.3.5). Catalysed by 3-oxoacid CoA-transferase: OXCT1 (129509504).
- Acetoacetyl-CoA <=> Acetoacetate. ATP + Acetoacetate + CoA <=> AMP + Diphosphate + Acetoacetyl-CoA (R01357, EC 6.2.1.16). Catalysed by acetoacetyl-CoA synthetase: AACS (129507551).
- Cholesterol <=> Cholesterol sulfate. Cholesterol + Sulfate <=> Cholesterol sulfate + H2O (R08941, EC 3.1.6.2). Catalysed by steryl-sulfatase: STS (129517538).
- Cholesterol <=> Cholesterol sulfate. Cholesterol + 3'-Phosphoadenylyl sulfate <=> Cholesterol sulfate + Adenosine 3',5'-bisphosphate (R08977, EC 2.8.2.2). Catalysed by alcohol sulfotransferase: SULT2B1 (129500161).
- 3alpha,7alpha-Dihydroxy-5beta-cholestane <=> 3alpha,7alpha,12alpha-Trihydroxy-5beta-cholestane. 3alpha,7alpha-Dihydroxy-5beta-cholestane + [Reduced NADPH---hemoprotein reductase] + Oxygen <=> 3alpha,7alpha,12alpha-Trihydroxy-5beta-cholestane + [Oxidized NADPH---hemoprotein reductase] + H2O (R07204, EC 1.14.14.139). Catalysed by sterol 12-alpha-hydroxylase: 129507154.
- Chenodeoxycholoyl-CoA <=> Chenodeoxycholate. Chenodeoxycholoyl-CoA + AMP + Diphosphate <=> Chenodeoxycholate + CoA + ATP (R08743, EC 6.2.1.7). Catalysed by solute carrier family 27 (fatty acid transporter), member 5: SLC27A5.
- Episterol <=> 5,7,24(28)-Ergostatrienol. Episterol + 2 Ferrocytochrome b5 + Oxygen + 2 H+ <=> 5,7,24(28)-Ergostatrienol + 2 Ferricytochrome b5 + 2 H2O (R07505). Catalysed by Delta7-sterol 5-desaturase: SC5D.
- 24-Methylenecholesterol <=> 24-epi-Campesterol. 24-Methylenecholesterol + NADPH + H+ <=> 24-epi-Campesterol + NADP+ (R11096, EC 1.3.1.-). Catalysed by Delta24-sterol reductase: DHCR24.
- beta-Alanine <=> beta-Alanyl-L-lysine. ATP + L-Lysine + beta-Alanine <=> ADP + Orthophosphate + beta-Alanyl-L-lysine (R00910, EC 6.3.2.11). Catalysed by carnosine synthase: CARNS1 (129503142).
- beta-Alanine <=> Carnosine. ATP + L-Histidine + beta-Alanine <=> ADP + Orthophosphate + Carnosine (R01164, EC 6.3.2.11). Catalysed by carnosine synthase: CARNS1.
- Carnosine <=> beta-Alanyl-N(pi)-methyl-L-histidine. S-Adenosyl-L-methionine + Carnosine <=> S-Adenosyl-L-homocysteine + beta-Alanyl-N(pi)-methyl-L-histidine (R02144, EC 2.1.1.22). Catalysed by carnosine N-methyltransferase: CARNMT1 (129500271).
- beta-Alanine <=> Carnosine. Carnosine + H2O <=> beta-Alanine + L-Histidine (R01166, EC 3.4.13.18, 3.4.13.20). Catalysed by beta-Ala-His dipeptidase: 129495407, 129514441; cytosolic nonspecific dipeptidase: 129495536, 129514581.
- beta-Alanine + N(pi)-Methyl-L-histidine <=> beta-Alanyl-N(pi)-methyl-L-histidine. ATP + N(pi)-Methyl-L-histidine + beta-Alanine <=> ADP + Orthophosphate + beta-Alanyl-N(pi)-methyl-L-histidine (R03286, EC 6.3.2.11). Catalysed by carnosine synthase: CARNS1.
- beta-Alanine + N(pi)-Methyl-L-histidine <=> beta-Alanyl-N(pi)-methyl-L-histidine. beta-Alanyl-N(pi)-methyl-L-histidine + H2O <=> beta-Alanine + N(pi)-Methyl-L-histidine (R03288, EC 3.4.13.20). Catalysed by beta-Ala-His dipeptidase: 129495407, 129514441.
- 3-Oxopropanoate <=> beta-Alanine. beta-Alanine + 2-Oxoglutarate <=> 3-Oxopropanoate + L-Glutamate (R00908, EC 2.6.1.19). Catalysed by 4-aminobutyrate aminotransferase / (S)-3-amino-2-methylpropionate transaminase: ABAT.
- Propanoyl-CoA <=> (S)-Methylmalonyl-CoA. (S)-Methylmalonyl-CoA <=> Propanoyl-CoA + CO2 (R00923, EC 4.1.1.-). Catalysed by ethylmalonyl-CoA/methylmalonyl-CoA decarboxylase: ECHDC1 (129500438).
- Methylmalonate <=> (R)-Methylmalonyl-CoA. Methylmalonate + CoA + ATP <=> (R)-Methylmalonyl-CoA + AMP + Diphosphate (R03383, EC 6.2.1.-). Catalysed by malonyl-CoA/methylmalonyl-CoA synthetase: ACSF3 (129497179).
- Propanoyl-CoA <=> 2-Methylacetoacetyl-CoA. Propanoyl-CoA + Acetyl-CoA <=> CoA + 2-Methylacetoacetyl-CoA (R00927, EC 2.3.1.16). Catalysed by acetyl-CoA acyltransferase 2: ACAA2; acetyl-CoA acyltransferase 1: ACAA1.
- Propanoyl-CoA <=> Enzyme N6-(S-propyldihydrolipoyl)lysine. Propanoyl-CoA + Enzyme N6-(dihydrolipoyl)lysine <=> CoA + Enzyme N6-(S-propyldihydrolipoyl)lysine (R10998, EC 2.3.1.168). Catalysed by 2-oxoisovalerate dehydrogenase E2 component (dihydrolipoyl transacylase): DBT.
- 2,5-Dichloro-4-oxohex-2-enedioate <=> 2,5-Dichloro-carboxymethylenebut-2-en-4-olide. 2,5-Dichloro-carboxymethylenebut-2-en-4-olide + H2O <=> 2,5-Dichloro-4-oxohex-2-enedioate (R06835, EC 3.1.1.45). Catalysed by carboxymethylenebutenolidase: CMBL (129498790).
- L-Glutamate <=> L-Glutamine. L-Glutamine + H2O <=> L-Glutamate + Ammonia (R00256, EC 3.5.1.2, 6.3.5.5). Catalysed by glutaminase: GLS2 (129511495), GLS (129522673); carbamoyl-phosphate synthase / aspartate carbamoyltransferase / dihydroorotase: CAD.
- 2-Oxoglutaramate <=> 2-Oxoglutarate. 2-Oxoglutaramate + H2O <=> 2-Oxoglutarate + Ammonia (R00269, EC 3.5.1.3). Catalysed by omega-amidase: NIT2 (129503790).
- L-Glutamate <=> (S)-1-Pyrroline-5-carboxylate. (S)-1-Pyrroline-5-carboxylate + NAD+ + 2 H2O <=> L-Glutamate + NADH + H+ (R00707, EC 1.2.1.88). Catalysed by 1-pyrroline-5-carboxylate dehydrogenase: ALDH4A1.
- 2-Oxoglutarate <=> L-Glutamate. L-Glutamate + NAD+ + H2O <=> 2-Oxoglutarate + Ammonia + NADH + H+ (R00243, EC 1.4.1.3). Catalysed by glutamate dehydrogenase (NAD(P)+): 129501181, GLUD1, 129510843.
- Glycine + 2-Oxoglutarate <=> Glyoxylate + L-Glutamate. Glycine + H2O + Oxygen <=> Glyoxylate + Ammonia + Hydrogen peroxide (R00366, EC 1.4.3.3). Catalysed by D-amino-acid oxidase: DAO (129507760).
- Glyoxylate <=> Glycolate. Glycolate + NADP+ <=> Glyoxylate + NADPH + H+ (R00465, EC 1.1.1.79). Catalysed by glyoxylate/hydroxypyruvate reductase: GRHPR.
- Glyoxylate <=> (4R)-4-Hydroxy-2-oxoglutarate. (4R)-4-Hydroxy-2-oxoglutarate <=> Pyruvate + Glyoxylate (R00471, EC 4.1.3.16). Catalysed by 4-hydroxy-2-oxoglutarate aldolase: HOGA1 (129493943).
- (4R)-4-Hydroxy-2-oxoglutarate <=> L-erythro-4-Hydroxyglutamate. L-erythro-4-Hydroxyglutamate + 2-Oxoglutarate <=> (4R)-4-Hydroxy-2-oxoglutarate + L-Glutamate (R05052, EC 2.6.1.1). Catalysed by aspartate aminotransferase, cytoplasmic: GOT1, GOT1L1; aspartate aminotransferase, mitochondrial: GOT2.
- L-erythro-4-Hydroxyglutamate <=> L-1-Pyrroline-3-hydroxy-5-carboxylate. L-1-Pyrroline-3-hydroxy-5-carboxylate + NAD+ + 2 H2O <=> L-erythro-4-Hydroxyglutamate + NADH + H+ (R04444, EC 1.2.1.88). Catalysed by 1-pyrroline-5-carboxylate dehydrogenase: ALDH4A1.
- L-erythro-4-Hydroxyglutamate <=> L-1-Pyrroline-3-hydroxy-5-carboxylate. L-1-Pyrroline-3-hydroxy-5-carboxylate + NADP+ + 2 H2O <=> L-erythro-4-Hydroxyglutamate + NADPH + H+ (R04445, EC 1.2.1.88). Catalysed by 1-pyrroline-5-carboxylate dehydrogenase: ALDH4A1.
- L-erythro-4-Hydroxyglutamate <=> L-4-Hydroxyglutamate semialdehyde. L-erythro-4-Hydroxyglutamate + NADH + H+ <=> L-4-Hydroxyglutamate semialdehyde + NAD+ + H2O (R05051, EC 1.2.1.88). Catalysed by 1-pyrroline-5-carboxylate dehydrogenase: ALDH4A1.
- L-Serine + Glyoxylate <=> Glycine + Hydroxypyruvate. L-Serine + Pyruvate <=> Hydroxypyruvate + L-Alanine (R00585, EC 2.6.1.51). Catalysed by alanine-glyoxylate transaminase / serine-glyoxylate transaminase / serine-pyruvate transaminase: AGXT.
- Pyridoxine <=> Pyridoxine phosphate. ATP + Pyridoxine <=> ADP + Pyridoxine phosphate (R01909, EC 2.7.1.35). Catalysed by pyridoxine kinase: PDXK (129502106).
- Pyridoxine <=> Pyridoxine phosphate. Pyridoxine + Orthophosphate <=> Pyridoxine phosphate + H2O (R01911, EC 3.1.3.74). Catalysed by pyridoxal phosphatase: PDXP (129511250); pyridoxal phosphate phosphatase PHOSPHO2: PHOSPHO2 (129498551).
- Hydroxypyruvate <=> 2-Hydroxy-3-oxopropanoate (R01394, EC 5.3.1.22). Catalysed by hydroxypyruvate isomerase: HYI (129520562).
- Glycine <=> L-2-Amino-3-oxobutanoic acid. Acetyl-CoA + Glycine <=> CoA + L-2-Amino-3-oxobutanoic acid (R00371, EC 2.3.1.29). Catalysed by glycine C-acetyltransferase: GCAT (129511944).
- Glycine <=> L-Threonine. L-Threonine <=> Glycine + Acetaldehyde (R00751, EC 4.1.2.48). Catalysed by threonine aldolase: 129503220.
- L-Threonine <=> L-2-Amino-3-oxobutanoic acid. L-Threonine + NAD+ <=> L-2-Amino-3-oxobutanoic acid + NADH + H+ (R01465, EC 1.1.1.103). Catalysed by threonine 3-dehydrogenase: 129493612.
- L-Aspartate <=> N-Acetyl-L-aspartate. Acetyl-CoA + L-Aspartate <=> CoA + N-Acetyl-L-aspartate (R00487, EC 2.3.1.17). Catalysed by aspartate N-acetyltransferase: ASPNAT (129510558).
- L-Aspartate <=> N-Acetyl-L-aspartate. N-Acetyl-L-aspartate + H2O <=> Acetate + L-Aspartate (R00488, EC 3.5.1.15). Catalysed by aspartoacylase: ASPA (129513297).

This pathway is Metabolic pathways - Nyctereutes procyonoides (raccoon dog).
KEGG pathway npo01100
